De Novo Triacylglycerol Biosynthesis TG(15:0/15:0/15:0) (SMP0016949, PW017824)

Organism: Homo sapiens
Category: Metabolic

Summary:
A triglyceride (TG, triacylglycerol, TAG, or triacylglyceride) is an ester derived from glycerol and three fatty acids. Triglycerides are the main constituents of body fat in humans and other animals, as well as vegetable fat. They are also present in the blood to enable the bidirectional transference of adipose fat and blood glucose from the liver, and are a major component of human skin oils. (Wikipedia) De novo biosynthesis of triglycerides is also known as the phosphatidic acid pathway, and it is mainly associated with the liver and adipose tissue. All membrane-localized enzymes are coloured dark green in the image. First, dihydroxyacetone phosphate (or glycerone phosphate) from glycolysis is used by the cytosolic enzyme glycerol-3-phosphate dehydrogenase [NAD(+)] to synthesize sn-glycerol 3-phosphate. Second, the mitochondrial outer membrane enzyme glycerol-3-phosphate acyltransferase esterifies an acyl-group to the sn-1 position of sn-glycerol 3-phosphate to form 1-acyl-sn-glycerol 3-phosphate (lysophosphatidic acid or LPA). The next three steps are localized to the endoplasmic reticulum membrane. The enzyme 1-acyl-sn-glycerol-3-phosphate acyltransferase converts LPA into phosphatidic acid (1,2-diacyl-sn-glycerol 3-phosphate) by esterifying an acyl-group to the sn-2 position of the glycerol backbone. Next, magnesium-dependent phosphatidate phosphatase catalyzes the conversion of phosphatidic acid into diacylglycerol. Last, the enzyme diacylglycerol O-acyltransferase synthesizes triacylglycerol from diacylglycerol and a fatty acyl-CoA.

Proteins:
Glycerol-3-phosphate acyltransferase 1, mitochondrial (GPAM, Q9HCL2); Glycerol-3-phosphate dehydrogenase [NAD(+)], cytoplasmic (GPD1, P21695); 1-acyl-sn-glycerol-3-phosphate acyltransferase alpha (AGPAT1, Q99943); Diacylglycerol O-acyltransferase 1 (DGAT1, O75907); Phosphatidate phosphatase LPIN1 (LPIN1, Q14693)

Metabolites:
Coenzyme A; DG(15:0/15:0/0:0); Dihydroxyacetone phosphate; Glycerol 3-phosphate; Hydrogen Ion; LPA(15:0/0:0); NAD; NADH; PA(15:0/15:0); Pentadecanoyl-CoA; Phosphate; TG(15:0/15:0/15:0); Water

Reactions and transport:
1. NADH + Dihydroxyacetone phosphate + Hydrogen Ion => NAD + Glycerol 3-phosphate; enzyme: Glycerol-3-phosphate dehydrogenase [NAD(+)], cytoplasmic (GPD1)
2. Pentadecanoyl-CoA + Glycerol 3-phosphate => Coenzyme A + LPA(15:0/0:0); enzyme: Glycerol-3-phosphate acyltransferase 1, mitochondrial (GPAM)
3. Pentadecanoyl-CoA + LPA(15:0/0:0) => Coenzyme A + PA(15:0/15:0); enzyme: 1-acyl-sn-glycerol-3-phosphate acyltransferase alpha (AGPAT1)
4. Water + PA(15:0/15:0) => Phosphate + DG(15:0/15:0/0:0); enzyme: Phosphatidate phosphatase LPIN1 (LPIN1)
5. Pentadecanoyl-CoA + DG(15:0/15:0/0:0) => Coenzyme A + TG(15:0/15:0/15:0); enzyme: Diacylglycerol O-acyltransferase 1 (DGAT1)

Linked pathways:
Glycolysis via Dihydroxyacetone phosphate

References:
PMID 18238778, PMID 21873652, PMID 16214399, PMID 8944226, PMID 24549054, PMID 7772607, PMID 14702039, PMID 17974005